Reactions with no subsystem in an organism or community that the file does not name (part 35 of 42)
Subsystem of Prokaryote_Universal (emmamglass/reconstructor), a genome-scale metabolic model of an organism or community that the file does not name. It holds 10670 reactions.

reaction | equation | compartment | EC | gene rule | PMID
ALCOHOL-DEHYDROGENASE-NADP+-RXN | NAD + Phytol -> NADH + 11 H+ + Retinal | cytosol | 1.1.1.71 | - | -
rxn43646_c | H2O + pheophytin b <-> H+ + Phytol + pheide b | cytosol | - | - | -
3 beta-hydroxy-7,12-diketocholanate | NADP + 3 beta-hydroxy-7,12-diketocholanate <-> NADPH + H+ + Dehydrocholic acid | cytosol | 1.1.1.- | - | -
Deg1 | a uridine38/39 in tRNA <-> a pseudouridine38/39 in tRNA | cytosol | 5.4.99.45 | - | -
3-oxo-23,24-bisnorchol-4-en-22-CoA 9alpha-hydroxylase | NADH + O2 + H+ + 3-ketopregn-4-ene-20-carboxy-CoA(4-) -> H2O + NAD + 9alpha-hydroxy-3-oxo-23,24-bisnorchol-4-en-22-CoA | cytosol | 1.14.13.- | - | -
3-oxo-23,24-bisnorchol-1,4-dien-22-CoA 9alpha-hydroxylase | NADH + O2 + H+ + 1,4-BNC-CoA -> H2O + NAD + 9alpha-hydroxy-1,4-BNC-CoA | cytosol | 1.14.13.- | - | -
3-oxo-23,24-bisnorchol-4-en-22-oate 9alpha-hydroxylase | NADH + O2 + H+ + 3-one-23,24-bisnorchol-4-en-22-oate -> H2O + NAD + 3-one-9-hydroxy-23,24-bisnorchol-4-en-22-oate | cytosol | 1.14.13.- | - | -
9,12-Octadecadienoate 8-Hydroperoxide 8S-Isomerase | 8(R)-HPODE -> (7S,8S,9Z,12Z)-7,8-dihydroxy-9,12-octadecadienoate | cytosol | 5.4.4.6 | - | -
isopimara-8,15-diene synthase | (+)-Copalyl diphosphate -> PPi + H+ + (+)-isopimara-8,15-diene | cytosol | 4.2.3.- | - | -
RXN-12856 | 5-(L-Alanin-3-yl)-2-hydroxy-cis,cis-muconate 6-semialdehyde -> H2O + muscaflavin | cytosol | - | - | -
RXN-12857 | 5-(L-Alanin-3-yl)-2-hydroxy-cis,cis-muconate 6-semialdehyde -> 2 H+ + Stizolobinate | cytosol | - | - | -
RXN-12858 | 4-(L-Alanin-3-yl)-2-hydroxy-cis,cis-muconate 6-semialdehyde -> 2 H+ + Stizolobate | cytosol | - | - | -
RXN-12863 | H2O2 + dehydroascorbate (bicyclic form) -> 3 H+ + Oxalate + Threonate | cytosol | - | - | -
Threonate Dehydrogenase | NAD + Threonate <-> NADH + H+ + (2R)-2,4-dihydroxy-3-oxobutanoate | cytosol | 1.1.1.129 | - | -
(13E)-labda-7,13-dien-15-ol synthase | H2O + trans,trans,cis-Geranylgeranyl diphosphate -> PPi + H+ + (13-trans)-labda-7,13-dien-15-ol | cytosol | 3.1.7.10 | - | -
RXN-12906 | N-Methyl-2-oxoglutaramate <-> 2-hydroxy-N-methyl-5-oxoproline | cytosol | - | - | -
RXN-12910 | H+ + 2-Hydroxy-3-oxoadipate -> CO2 + 5-hydroxy-4-oxopentanoate | cytosol | - | - | -
RXN-12951 | 2,4-dihydroxyquinoline -> 2 H+ + 4-Hydroxy-2-quinolone | cytosol | - | - | -
linalool 8-monooxygenase | 2 NADH + 2 O2 + 2 H+ + (RS)-linalool -> 3 H2O + 2 NAD + (2E)-6-hydroxy-2,6-dimethylocta-2,7-dienal | cytosol | 1.14.13.151 | - | -
sclarene synthase | (+)-Copalyl diphosphate -> PPi + H+ + sclarene | cytosol | 4.2.3.- | - | -
(Z)-biformene synthase | Copalyl diphosphate -> PPi + H+ + (4aR,5R,8aR)-1,1,4a-trimethyl-6-methylene-5-[(2Z)-3-methylpenta-2,4-dien-1-yl]decahydronaphthalene | cytosol | 4.2.3.- | - | -
(+)-copalol synthase | H2O + (+)-Copalyl diphosphate -> PPi + H+ + (+)-9,10-anti-copalol | cytosol | 3.1.7.-, 4.2.3.- | - | -
manool synthase | H2O + (+)-Copalyl diphosphate -> PPi + H+ + (+)-manool | cytosol | 4.2.3.- | - | -
13-epi-manool synthase | H2O + (+)-Copalyl diphosphate -> PPi + H+ + (13S)-labda-8(17),14-dien-13-ol | cytosol | 4.2.3.- | - | -
RXN-12989 | NADPH + O2 + Tetrahomomethionine -> H2O + NADP + (2S)-2-(hydroxyamino)-8-(methylsulfanyl)octanoate | cytosol | 1.14.13.- | - | -
RXN-13024 | NADPH + O2 + H+ + (2S)-2-(hydroxyamino)-8-(methylsulfanyl)octanoate -> H2O + NADP + (2S)-2-(dihydroxyamino)-8-(methylsulfanyl)octanoate | cytosol | 1.14.13.- | - | -
RXN-13025 | H+ + (2S)-2-(dihydroxyamino)-8-(methylsulfanyl)octanoate -> H2O + CO2 + 7-Methylthioheptanaldoxime | cytosol | 1.14.13.- | - | -
(-)-ent-copalol synthase | H2O + Copalyl diphosphate -> PPi + H+ + (-)-ent-copalol | cytosol | 4.2.3.- | - | -
ent-manool synthase | H2O + Copalyl diphosphate -> PPi + H+ + (13S)-ent-manool | cytosol | 4.2.3.- | - | -
syn-copalol synthase | H2O + syn-Copalyl diphosphate -> PPi + H+ + (+)-9,10-syn-copalol | cytosol | 4.2.3.- | - | -
(13S)-vitexifolin A synthase | H2O + syn-Copalyl diphosphate -> PPi + H+ + (13S)-vitexifolin A | cytosol | 4.2.3.- | - | -
RXN-13003 | NADPH + O2 + Pentahomomethionine -> H2O + NADP + N-hydroxypentahomomethionine | cytosol | 1.14.13.- | - | -
RXN-13004 | NADPH + O2 + H+ + N-hydroxypentahomomethionine -> H2O + NADP + (2S)-2-(dihydroxyamino)-9-(methylsulfanyl)nonanoate | cytosol | 1.14.13.- | - | -
RXN-13017 | NADPH + O2 + Dihomomethionine -> H2O + NADP + (2S)-2-(hydroxyamino)-6-(methylsulfanyl)hexanoate | cytosol | 1.14.13.- | - | -
RXN-13021 | NADPH + O2 + Trihomomethionine -> H2O + NADP + (2S)-2-(hydroxyamino)-7-(methylsulfanyl)heptanoate | cytosol | 1.14.13.- | - | -
RXN-13022 | NADPH + O2 + H+ + (2S)-2-(hydroxyamino)-7-(methylsulfanyl)heptanoate -> H2O + NADP + (2S)-2-(dihydroxyamino)-7-(methylsulfanyl)heptanoate | cytosol | 1.14.13.- | - | -
RXN-13023 | H+ + (2S)-2-(dihydroxyamino)-7-(methylsulfanyl)heptanoate -> H2O + CO2 + 6-Methylthiohexanaldoxime | cytosol | 1.14.13.- | - | -
RXN-13027 | NADPH + O2 + Hexahomomethionine -> H2O + NADP + (2S)-2-(hydroxyamino)-10-(methylsulfanyl)decanoate | cytosol | 1.14.13.- | - | -
pseudooxynicotine | 2 H2O + O2 + 1-butanone, 4-(methylamino)-1-(3-pyridinyl)- -> H2O2 + 3 H+ + Methanamine + 3-Succinoylpyridine | cytosol | 1.3.99.- | - | -
RXN-13094 | ATP + CoA + 2-Furoate <-> ADP + 2-Furoyl-CoA + a phosphate group | cytosol | - | - | -
rxn45274_c | ATP + CoA + 2-Furoate <-> ADP + Phosphate + 2-Furoyl-CoA | cytosol | - | - | -
1,8-cineole 2-exo-monooxygenase | NADPH + O2 + H+ + 1,8-Cineol <-> H2O + NADP + (1R,4S,6S)-1,3,3-trimethyl-2-oxabicyclo[2.2.2]octan-6-ol | cytosol | 1.14.13.- | - | -
2,5-pyridinedicarboxylate synthase | (2E,4Z)-2-amino-5-carboxymuconate-6-semialdehyde -> H2O + H+ + 2,5-pyridinedicarboxylate | cytosol | - | - | -
paromamine glucosyltransferase | Paromamine + UDP-GLUCOSE <-> UDP + 6-O-Glc-paromamine | cytosol | 2.4.1.- | - | -
paromamine glucosyltransferase | UDP-glucose + Paromamine <-> UDP + 6-O-Glc-paromamine | cytosol | 2.4.1.- | - | -
epi-isozizaene 5-monooxygenase | 2 NADPH + 2 O2 + 2 H+ + epi-Isozizaene <-> 3 H2O + 2 NADP + Albaflavenone | cytosol | 1.14.13.106 | - | -
Methylenediurea Deaminase | H2O + Methylenediurea -> NH3 + N-(Carboxyaminomethyl)urea | cytosol | 3.5.3.21 | - | -
hexadeca-3,6,9,12-tetraene-16-oyl-CoA hexadeca-3,6,9,12-tetraene-16-oate transferase | 2 (4Z,7Z,10Z,13Z)-hexadeca-4,7,10,13-tetraene-1-oyl-CoA <-> CoA + hentriaconta-3,6,9,12,19,22,25,28-octaene-16-one-15-oyl-CoA | cytosol | 2.3.1.- | - | -
hentriaconta-3,6,9,12,19,22,25,28-octaene-16-one-15-oyl-coA hydrolase | H2O + hentriaconta-3,6,9,12,19,22,25,28-octaene-16-one-15-oyl-CoA -> CoA + H+ + (6Z,9Z,12Z,15Z)-3-oxo-2-[(2Z,5Z,8Z,11Z)-tetradeca-2,5,8,11-tetraen-1-yl]octadeca-6,9,12,15-tetraenoate | cytosol | 3.1.2.- | - | -
RXN-13250 | H+ + (6Z,9Z,12Z,15Z)-3-oxo-2-[(2Z,5Z,8Z,11Z)-tetradeca-2,5,8,11-tetraen-1-yl]octadeca-6,9,12,15-tetraenoate -> CO2 + hentriaconta-3,6,9,12,19,22,25,28-octaene-16-one | cytosol | - | - | -
hentriaconta-3,6,9,12,19,22,25,28-octaene-16-one-15-oyl-CoA reductase | NADP + 16-hydroxy-hentriaconta-3,6,9,12,19,22,25,28-octaene-15-oyl-CoA <-> NADPH + H+ + hentriaconta-3,6,9,12,19,22,25,28-octaene-16-one-15-oyl-CoA | cytosol | 1.1.1.- | - | -
RXN-13246 | 16-hydroxy-hentriaconta-3,6,9,12,19,22,25,28-octaene-15-oyl-CoA -> CoA + CO2 + 3,6,9,12,15,19,22,25,28-hentriacontanonaene | cytosol | 1.3.1.- | - | -
RXN-13272 | UDP-2-acetamido-4-dehydro-2,6-dideoxyglucose <-> UDP-2-acetamido-2,6-dideoxy-alpha-D-xylo-4-hexulose | cytosol | - | - | -
heptadecane decarbonylase | H2O + Octadecanal -> Formate + H+ + Heptadecane | cytosol | 4.1.99.- | - | -
15-cis-phytoene synthase | 2 trans,trans,cis-Geranylgeranyl diphosphate -> 2 PPi + 2 H+ + 15-cis-Phytoene | cytosol | 2.5.1.32 | - | -
6-oxocamphor hydrolase | H+ + (1S)-alpha-campholonate (enol form) -> H2O + 1,7,7-trimethylbicyclo[2.2.1]heptane-2,6-dione | cytosol | 3.7.1.-, 3.7.1.18 | - | -
bornane-2,6-dione hydrolase | H2O + 1,7,7-trimethylbicyclo[2.2.1]heptane-2,6-dione <-> H+ + [(1S)-4-Hydroxy-2,2,3-trimethylcyclopent-3-enyl]acetate | cytosol | 3.7.1.18 | - | -
maleylpyruvate hydrolase | H2O + Maleylpyruvate -> Pyruvate + H+ + Fumarate | cytosol | 3.7.1.- | - | -
RXN-13373 | Farnesyldiphosphate <-> PPi + H+ + (+)-iso-italicene | cytosol | 4.3.2.- | - | -
RXN-13397 | 2 NADPH + 2 O2 + 2 H+ + Vetispiradiene -> 3 H2O + 2 NADP + Solavetivone | cytosol | 1.14.13.121 | - | -
RXN-13399 | H2O + Farnesyldiphosphate -> PPi + H+ + 1-naphthalenol, decahydro-1,4a-dimethyl-7-(1-methylethenyl)-, (1S,4aS,7R,8aS)- | cytosol | 4.2.3.- | - | -
RXN-13409 | Farnesyldiphosphate -> PPi + H+ + (+)-selina-4,11-diene | cytosol | 4.2.3.- | - | -
delphinidin 3',5'-O-glucosyltransferase | 5,7-dioxido-2-(3,4,5-trihydroxyphenyl)chromenium-3-yl 6-O-(carboxylatoacetyl)-beta-D-glucopyranoside + 2 UDP-GLUCOSE -> 2 UDP + Ternatin C5 | cytosol | 2.4.1.249 | - | -
RXN-13413 | Farnesyldiphosphate -> PPi + H+ + (10xi)-eudesma-4,6-diene | cytosol | 4.2.3.76 | - | -
9-trans-epoxycarotenoid dioxygenase | O2 + trans-neoxanthin <-> C25-Allenic-apo-aldehyde + (2E,4E)-5-[(1S,4S,6R)-4-hydroxy-2,2,6-trimethyl-7-oxabicyclo[4.1.0]hept-1-yl]-3-methylpenta-2,4-dienal | cytosol | 1.13.11.- | - | -
RXN-698 | O2 + 9'-cis-Neoxanthin <-> C25-Allenic-apo-aldehyde + CPD1F-92 | cytosol | - | - | -
RXN-13421 | 15,15'-Dihydroxy-beta-carotene -> H2O + beta-Carotene-15,15'-epoxide | cytosol | - | - | -
RXN-1485 | 2 Cianidanol -> 2 H+ + 2,3-trans-proanthocyanidin | cytosol | - | - | -
RXN-1883 | 2 H2O + GDP-L-galactose -> Phosphate + 2 H+ + GMP + beta-L-galactopyranose | cytosol | - | - | -
RXN-2441 | H2O + 3,6-lactone of 3-hydroxyadinyl-CoA -> H+ + (3S)-3-Hydroxyadipyl-CoA | cytosol | - | - | -
RXN-3121 | Indole-3-acetyl-beta-1-D-glucose <-> 4-O-(indol-3-ylacetyl)-beta-D-glucose | cytosol | - | - | -
RXN-3122 | Indole-3-acetyl-beta-1-D-glucose <-> 6-O-(indol-3-ylacetyl)-beta-D-glucose | cytosol | - | - | -
hydrazine hydrolase | H2O + H+ + Hydrazine -> NH3 + Hydroxylamine | cytosol | 1.7.99.8, 3.-.-.- | - | -
RXN-5302 | O2 + 4 H+ + 1,4-dihydrodipicolinate -> NH3 + alpha,epsilon-diketopimelate | cytosol | - | - | -
RXN-5321 | 1,4-dihydrodipicolinate -> 3 H+ + Dipicolinate | cytosol | - | - | -
RXN-5482 | NADPH + H+ + UDP-GLUCOSE -> H2O + NADP + UDP-L-rhamnose | cytosol | - | - | -
Uridine Diphosphoglucose-2,4-Dihydroxy-7-Methoxy-2H-1,4-Benzoxazin-3(4H)-One 2-Glucosyltransferase | DIMBOA + UDP-GLUCOSE <-> UDP + (2R)-4-hydroxy-7-methoxy-3-oxo-3,4-dihydro-2H-1,4-benzoxazin-2-yl beta-D-glucopyranoside | cytosol | 2.4.1.202 | - | -
Uridine Diphosphoglucose-2,4-Dihydroxy-7-Methoxy-2H-1,4-Benzoxazin-3(4H)-One 2-Glucosyltransferase | UDP-glucose + DIMBOA <-> UDP + (2R)-4-hydroxy-7-methoxy-3-oxo-3,4-dihydro-2H-1,4-benzoxazin-2-yl beta-D-glucopyranoside | cytosol | 2.4.1.202 | - | -
RXN-7182 | ATP + Inositol 1,4,5,6-tetrakisphosphate <-> ADP + H+ + Inositol 1,2,4,5,6-pentakisphosphate | cytosol | 2.7.1.- | - | -
RXN-7381 | UDP + beta-L-Arabinose 1-phosphate <-> Phosphate + UDP-L-ARABINOSE | cytosol | 2.7.7.37 | - | -
RXN-744 | 3 O2 + OPC-8:0 -> 3 Acetate + 3 H+ + (+)-7-Isojasmonic acid | cytosol | - | - | -
RXN-7843 | 4-Coumaroyl-CoA + pelargonidin-3,5-di-O-beta-D-glucoside <-> CoA + pelargonidin-3,5-diglucoside-5-O-4-coumaroylglucoside | cytosol | 2.3.1.153 | - | -
Alpha-1,6-Mannosyl-Glycoprotein Beta-1,2-N-Acetylglucosaminyltransferase | UDP-N-acetylglucosamine + alpha-D-mannosyl-1,6-(N-acetyl-beta-D-glucosaminyl-1,2-alpha-D-mannosyl-1,3)-beta-D-mannosyl-R <-> UDP + N-acetyl-beta-D-glucosaminyl-1,2-alpha-D-mannosyl-1,6-(N-acetyl-beta-D-glucosaminyl-1,2-alpha-D-mannosyl-1,3)-beta-D-mannosyl-R | cytosol | 2.4.1.143 | - | -
Alpha-1,6-Mannosyl-Glycoprotein Beta-1,2-N-Acetylglucosaminyltransferase | UDP-N-acetylglucosamine + alpha-D-mannosyl-1,6-(N-acetyl-beta-D-glucosaminyl-1,2-alpha-D-mannosyl-1,3)-beta-D-mannosyl-R <-> UDP + N-acetyl-beta-D-glucosaminyl-1,2-alpha-D-mannosyl-1,6-(N-acetyl-beta-D-glucosaminyl-1,2-alpha-D-mannosyl-1,3)-beta-D-mannosyl-R | cytosol | 2.4.1.143 | - | -
III | UDP-N-acetylglucosamine + N-acetyl-beta-D-glucosaminyl-1,2-alpha-D-mannosyl-1,3-(N-acetyl-beta-D-glucosaminyl-1,2-alpha-D-mannosyl-1,6)-beta-D-mannosyl-1,4-N-acetyl-beta-D-glucosaminyl-R <-> UDP + N-acetyl-beta-D-glucosaminyl-1,2-alpha-D-mannosyl-1,3-(N-acetyl-beta-D-glucosaminyl-1,2-alpha-D-mannosyl-1,6)-(N-acetyl-beta-D-glucosaminyl-1,4)-beta-D-mannosyl-1,4-N-acetyl-beta-D-glucosaminyl-R | cytosol | 2.4.1.144 | - | -
III | UDP-N-acetylglucosamine + N-acetyl-beta-D-glucosaminyl-1,2-alpha-D-mannosyl-1,3-(N-acetyl-beta-D-glucosaminyl-1,2-alpha-D-mannosyl-1,6)-beta-D-mannosyl-1,4-N-acetyl-beta-D-glucosaminyl-R <-> UDP + N-acetyl-beta-D-glucosaminyl-1,2-alpha-D-mannosyl-1,3-(N-acetyl-beta-D-glucosaminyl-1,2-alpha-D-mannosyl-1,6)-(N-acetyl-beta-D-glucosaminyl-1,4)-beta-D-mannosyl-1,4-N-acetyl-beta-D-glucosaminyl-R | cytosol | 2.4.1.144 | - | -
IV | UDP-N-acetylglucosamine + (N-acetyl-beta-D-glucosaminyl-1,2)-alpha-D-mannosyl-1,3-(beta-N-acetyl-D-glucosaminyl-1,2-alpha-D-mannosyl-1,6)-beta-D-mannosyl-R <-> UDP + Glucosaminyl-14-Etcetera-Mannosyl-R | cytosol | 2.4.1.145 | - | -
RXN-7877 | NADPH + O2 + H+ + delta5-Avenasterol -> H2O + NADP + (22S)-22-hydroxy-isofucosterol | cytosol | 1.14.13.- | - | -
RXN-7878 | NADPH + O2 + H+ + 5alpha-cholestan-3alpha-ol -> H2O + NADP + (22alpha)-hydroxy-cholestanol | cytosol | 1.14.13.- | - | -
RXN-7891 | O2 + 9-cis-Violaxanthin -> 5,6-epoxy-3-hydroxy-12'-apo-beta-caroten-12'-al + 5,6-epoxy-3-hydroxy-9-apo-beta-caroten-9-one | cytosol | 1.14.99.- | - | -
RXN-7892 | O2 + 5,6-epoxy-3-hydroxy-12'-apo-beta-caroten-12'-al -> (2E,4E,6E,8E,10E)-4,9-dimethyldodeca-2,4,6,8,10-pentaenedial + 5,6-epoxy-3-hydroxy-9-apo-beta-caroten-9-one | cytosol | 1.14.99.- | - | -
RXN-7895 | O2 + 3,5-dihydroxy-6,7-didehydro-12'-apo-beta-caroten-12'-al <-> (3S,5R,6R)-3,5-dihydroxy-6,7-didehydro-5,6-dihydro-9-apo-beta-caroten-9-one + (2E,4E,6E,8E,10E)-4,9-dimethyldodeca-2,4,6,8,10-pentaenedial | cytosol | 1.14.99.- | - | -
RXN-7893 | O2 + 9'-cis-Neoxanthin <-> 5,6-epoxy-3-hydroxy-12'-apo-beta-caroten-12'-al + (3S,5R,6R)-3,5-dihydroxy-6,7-didehydro-5,6-dihydro-9-apo-beta-caroten-9-one | cytosol | 1.14.99.- | - | -
RXN-7894 | O2 + 9'-cis-Neoxanthin <-> 3,5-dihydroxy-6,7-didehydro-12'-apo-beta-caroten-12'-al + 5,6-epoxy-3-hydroxy-9-apo-beta-caroten-9-one | cytosol | 1.14.99.- | - | -
RXN-7897 | O2 + 8'-Apo-beta-caroten-8'-al -> beta-Ionone + (2E,4E,6E,8E,10E,12E)-2,6,11-trimethyltetradeca-2,4,6,8,10,12-hexaenedial | cytosol | 1.14.99.- | - | -
RXN-8040 | Neurosporene -> alpha-Zeacarotene | cytosol | 5.5.1.-, 5.5.1.18 | - | -
RXN-8062 | tetrahydrocorphinate <-> 15,173-seco-F430-173-acid | cytosol | - | - | -
RXN-8116 | hexane-6-ol-1,3,4,6-tetracarboxylate -> 2 H+ + hexane-6-keto-1,3,4,6-tetracarboxylate | cytosol | - | - | -
RXN-8115 | H2O + hexane-6-keto-1,3,4,6-tetracarboxylate -> CO2 + 2 H+ + pentane-1,3,4,5-tetracarboxylate | cytosol | - | - | -
RXN-8117 | 2 H+ + hexane-6-ol-1,3,4,6-tetracarboxylate <-> H2O + HTCA | cytosol | - | - | -
RXN-8120 | Tyramine + 2-methylamine-furan phosphate -> Phosphate + p-(beta-aminoethyl)phenoxy-methyl-2-(aminomethyl)furan | cytosol | - | - | -
RXN-8354 | 6-Hydroxyflavone + UDP-GLUCOSE -> UDP + 6-O-beta-D-glucosyl-6-hydroxyflavone | cytosol | 2.4.1.- | - | -
RXN-8355 | H+ + 7-Hydroxyflavone + UDP-GLUCOSE <-> UDP + 7-O-beta-D-glucosyl-7-hydroxyflavone | cytosol | 2.4.1.- | - | -
RXN-8355 | UDP-glucose + H+ + 7-Hydroxyflavone <-> UDP + 7-O-beta-D-glucosyl-7-hydroxyflavone | cytosol | 2.4.1.- | - | -
RXN-8394 | Tetrachloromethane + Cu:PDTC <-> Cu:pyrimidine-2,6-bis(thiocarboxylate) radical + trichloromethyl radical | cytosol | - | - | -
RXN-8395 | Cu:pyrimidine-2,6-bis(thiocarboxylate) radical + trichloromethyl radical <-> trichloromethylthioester of Cu:pyrimidine-2,6-bis(thiocarboxylate) | cytosol | - | - | -
Alpha-Copaene Synthase | Farnesyldiphosphate <-> PPi + H+ + Copaene | cytosol | 4.2.3.-, 4.2.3.133 | - | -
RXN-8419 | Farnesyldiphosphate -> PPi + H+ + isobazzanene | cytosol | 4.2.3.- | - | -
RXN-8421 | Farnesyldiphosphate <-> PPi + H+ + (+)-beta-barbatene | cytosol | 4.2.3.- | - | -
RXN-8423 | Farnesyldiphosphate -> PPi + H+ + beta-acoradiene | cytosol | 4.2.3.- | - | -
RXN-8428 | Farnesyldiphosphate -> PPi + H+ + alpha-Chamigrene | cytosol | 4.2.3.- | - | -
RXN-8431 | Farnesyldiphosphate -> PPi + H+ + delta-cuprenene | cytosol | 4.2.3.- | - | -
RXN-8542 | Farnesyldiphosphate -> PPi + H+ + (5xi,10xi)-eudesma-4(14),6-diene | cytosol | 4.2.3.- | - | -
RXN-8543 | Farnesyldiphosphate -> PPi + H+ + 3,5,5-trimethyl-9-methylene-2,4a,5,6,7,8,9,9a-octahydro-1H-benzo[7]annulene | cytosol | 4.2.3.- | - | -
RXN-8544 | Farnesyldiphosphate -> PPi + H+ + (6xi)-himachal-1(11),4-diene | cytosol | 4.2.3.- | - | -
RXN-8545 | Farnesyldiphosphate -> PPi + H+ + 3,5,5,9-tetramethyl-2,4a,5,6,7,9a-hexahydro-1H-benzo[7]annulene | cytosol | 4.2.3.- | - | -
RXN-8548 | Farnesyldiphosphate <-> PPi + H+ + alpha-Cubebene | cytosol | 4.2.3.- | - | -
Beta-Copaene Synthase | Farnesyldiphosphate <-> PPi + H+ + (1S,6S,7S,8S)-1-methyl-3-methylene-8-(propan-2-yl)-tricyclo[4.4.0.0(2,7)]decane | cytosol | 4.2.3.-, 4.2.3.127 | - | -
RXN-8554 | Farnesyldiphosphate -> PPi + H+ + (Z,E)-germacrene B | cytosol | 4.2.3.- | - | -
RXN-8555 | Farnesyldiphosphate -> PPi + H+ + seli-3,7(11)-diene | cytosol | 4.2.3.- | - | -
RXN-8557 | Farnesyldiphosphate -> PPi + H+ + guaia-6,9-diene | cytosol | 4.2.3.- | - | -
RXN-8558 | Farnesyldiphosphate <-> PPi + H+ + longicyclene | cytosol | 4.2.3.- | - | -
RXN-8559 | Farnesyldiphosphate <-> PPi + H+ + beta-longipinene | cytosol | 4.2.3.- | - | -
RXN-8560 | Farnesyldiphosphate -> PPi + H+ + beta-Gurjunene | cytosol | 4.2.3.- | - | -
RXN-8571 | H2O + Farnesyldiphosphate <-> PPi + H+ + longiborneol | cytosol | 4.2.3.- | - | -
RXN-8573 | Farnesyldiphosphate <-> PPi + H+ + cyclosativene | cytosol | 4.2.3.- | - | -
(-)-alpha-cedrene synthase | Farnesyldiphosphate <-> PPi + H+ + alpha-Cedrene | cytosol | 4.2.3.- | - | -
RXN-8586 | Farnesyldiphosphate <-> PPi + H+ + beta-cedrene | cytosol | 4.2.3.- | - | -
RXN-8589 | Farnesyldiphosphate -> PPi + H+ + alpha-Cadinene | cytosol | 4.2.3.- | - | -
RXN-8590 | Farnesyldiphosphate -> PPi + H+ + beta-Cadinene | cytosol | 4.2.3.- | - | -
RXN-8591 | Farnesyldiphosphate -> PPi + H+ + (+)-gamma-amorphene | cytosol | 4.2.3.- | - | -
Gamma-Muurolene Synthase | Farnesyldiphosphate -> PPi + H+ + (+)-gamma-Muurolene | cytosol | 4.2.3.-, 4.2.3.126 | - | -
RXN-8593 | Farnesyldiphosphate -> PPi + H+ + (+)-gamma-bulgarene | cytosol | 4.2.3.- | - | -
RXN-8594 | Farnesyldiphosphate -> PPi + H+ + (+)-delta-amorphene | cytosol | 4.2.3.- | - | -
RXN-8595 | Farnesyldiphosphate -> PPi + H+ + (+)-beta-amorphene | cytosol | 4.2.3.- | - | -
RXN-8596 | Farnesyldiphosphate -> PPi + H+ + (+)-beta-muurolene | cytosol | - | - | -
RXN-8597 | Farnesyldiphosphate -> PPi + H+ + (+)-beta-bulgarene | cytosol | 4.2.3.- | - | -
RXN-8598 | Farnesyldiphosphate -> PPi + H+ + (+)-alpha-amorphene | cytosol | 4.2.3.-, 4.2.3.162 | - | -
Alpha-Muurolene Synthase | Farnesyldiphosphate -> PPi + H+ + (+)-alpha-Muurolene | cytosol | 4.2.3.-, 4.2.3.125 | - | -
RXN-8600 | Farnesyldiphosphate -> PPi + H+ + (+)-alpha-bulgarene | cytosol | 4.2.3.- | - | -
(+)-sativene synthase | Farnesyldiphosphate <-> PPi + H+ + (+)-sativene | cytosol | 4.2.3.-, 4.2.3.129 | - | -
RXN-8602 | Farnesyldiphosphate <-> PPi + H+ + beta-ylangene | cytosol | 4.2.3.- | - | -
RXN-8603 | Farnesyldiphosphate <-> PPi + H+ + alpha-Ylangene | cytosol | 4.2.3.- | - | -
RXN-8605 | Farnesyldiphosphate -> PPi + 3 H+ + nootkatene | cytosol | 4.2.3.- | - | -
RXN-8606 | Farnesyldiphosphate <-> PPi + H+ + Cyperene | cytosol | 4.2.3.- | - | -
RXN-8607 | Farnesyldiphosphate <-> PPi + H+ + rotundene | cytosol | 4.2.3.- | - | -
RXN-8610 | Farnesyldiphosphate -> PPi + 5 H+ + gamma-calacorene | cytosol | 4.2.3.- | - | -
RXN-8611 | Farnesyldiphosphate -> PPi + 7 H+ + cadalene | cytosol | 4.2.3.- | - | -
sesquisabinene synthase | Farnesyldiphosphate -> PPi + H+ + Sesquisabinene | cytosol | 4.2.3.- | - | -
RXN-8682 | (+)-Pinoresinol <-> Pinoresinol | cytosol | - | - | -
cyclohexane hydroxylase | NADPH + O2 + H+ + Cyclohexane -> H2O + NADP + Hexalin | cytosol | - | - | -
RXN-8737 | NADPH + O2 + H+ + Deoxypodophyllotoxin -> H2O + NADP + Podophyllotoxin | cytosol | 1.14.-.- | - | -
RXN-8815 | 2 NADPH + 2 H+ + Nitrobenzol <-> H2O + 2 NADP + N-Hydroxyarylamine | cytosol | 1.7.1.16 | - | -
RXN-8830 | (2Z,4E)-2-amino-5-methyl-6-oxohexa-2,4-dienoate -> H2O + H+ + 5-methyl-picolinate | cytosol | - | - | -
RXN-8839 | H2O + o-Aminomuconate -> NH3 + 2-Hydroxymuconate | cytosol | - | - | -
RXN-8845 | H2O + o-Aminomuconate -> NH3 + (3Z)-2-oxohex-3-enedioate | cytosol | - | - | -
NH4OH dissociation | NH4OH -> H2O + NH3 | cytosol | - | - | -
RXN-8918 | S-Allyl-L-cysteine -> L-Cysteine + 1-Cyclopropene | cytosol | - | - | -
simazine hydrolase | O2 + 2 H+ + Simazine -> H2O + Acetaldehyde + Deisopropylatrazine | cytosol | - | - | -
(1R,6R)-1,2,5,5a,6,7-hexahydrophenazine-1,6-dicarboxylate synthase | 2 (1R,6S)-6-amino-5-oxocyclohex-2-ene-1-carboxylate -> 2 H2O + 2 H+ + (1R,5aS,6R)-1,4,5,5a,6,9-hexahydrophenazine-1,6-dicarboxylate | cytosol | 2.5.1.- | - | -
RXN-9067 | 2 H2O + L-lactide -> 2 H+ + 2 L-Lactate | cytosol | - | - | -
RXN-9071 | O2 + 2 1,3,8-Trihydroxy-6-methylanthrone -> 2 H2O + emodin dianthrone | cytosol | - | - | -
RXN-9128 | 2 methylphoracetophenone -> 2 H+ + 2-acetyl-4-(3-acetyl-2,4,6-trihydroxy-5-methylphenyl)-3,5-dihydroxy-4-methylcyclohexa-2,5-dien-1-one | cytosol | - | - | -
RXN-9129 | H+ + 2-acetyl-4-(3-acetyl-2,4,6-trihydroxy-5-methylphenyl)-3,5-dihydroxy-4-methylcyclohexa-2,5-dien-1-one -> H2O + (S)-usnate | cytosol | - | - | -
reduced-(S)-usnate:NAD+ oxidoreductase (ether-bond-forming) | NADH + H+ + (S)-usnate <-> NAD + 2-Acetyl-6-(3-acetyl-2,4,6-trihydroxy-5-methylphenyl)-3-hydroxy-6- methyl-2,4-cyclohexadien-1-one | cytosol | 1.1.1.199 | - | -
RXN-9143 | (2R,3S,4R,5R)-2,3,4-trihydroxy-5-(hydroxymethyl)cyclohexan-1-one -> 2 H+ + (4R,5S,6R)-4,5,6-trihydroxy-3-(hydroxymethyl)cyclohex-2-en-1-one | cytosol | - | - | -
RXN-9145 | ATP + (2R,3S,4R,5R)-2,3,4-trihydroxy-5-(hydroxymethyl)cyclohexan-1-one <-> ADP + H+ + [(1R,2R,3S,4R)-2,3,4-trihydroxy-5-oxocyclohexyl]methyl phosphate | cytosol | - | - | -
RXN-9200 | Methyl ecgonine -> 2 H+ + (1R,2R,5S)-2-(methoxycarbonyl)-8-methyl-3-oxo-8-azoniabicyclo[3.2.1]octane | cytosol | - | - | -
Lnpb | ATP + N-acetyl-D-hexosamines <-> ADP + H+ + N-acetyl-a-D-hexosamine-1-phosphates | cytosol | 2.7.1.162 | - | -
RXN-9387 | (5S)-5-benzyl-2,4-imidazolidinedione <-> (5R)-5-benzyl-2,4-imidazolidinedione | cytosol | - | - | -
carveol dehydrogenase (ambiguous) | NAD + Dihydrocarveols <-> NADH + H+ + Dihydrocarvones | cytosol | 1.1.1.296 | - | -
Monocyclic Monoterpene Ketone Monooxygenase | NADPH + O2 + H+ + Dihydrocarvones -> H2O + NADP + 4-isopropenyl-7-methyloxepan-2-one | cytosol | 1.14.13.105 | - | -
Monoterpene Epsilon-Lactone Hydrolase | H2O + 4-isopropenyl-7-methyloxepan-2-one -> H+ + 6-Hydroxy-3-isopropenylheptanoates | cytosol | 3.1.1.83 | - | -
Monocyclic Monoterpene Ketone Monooxygenase | NADPH + O2 + H+ + Iso-dihydrocarvones -> H2O + NADP + 3-methyl-6-(prop-1-en-2-yl)oxepan-2-one | cytosol | 1.14.13.105 | - | -
RXN-9443 | H2O + 3-methyl-6-(prop-1-en-2-yl)oxepan-2-one <-> H+ + 6-H-5-I-2-methylhexanoates | cytosol | 3.1.1.83 | - | -
RXN-9396 | NADPH + O2 + H+ + (1R,4R)-Dihydrocarvone -> H2O + NADP + (3R,6R)-6-isopropenyl-3-methyloxepan-2-one | cytosol | 1.14.13.105 | - | -
RXN-9408 | NADPH + O2 + H+ + 1,8-p-menthadiene -> H2O + NADP + 1,2-epoxy-p-menth-8-ene | cytosol | 1.14.13.-, 1.14.13.107 | - | -
Limonene-1,2-Epoxide Hydrolase | Limonene-1-2-diols -> H2O + 1,2-epoxy-p-menth-8-ene | cytosol | 3.3.2.8 | - | -
Monocyclic Monoterpene Ketone Monooxygenase | NADPH + O2 + H+ + 1-Hydroxy-2-oxolimonenes -> H2O + NADP + 3-Isopropenyl-4H-hexano-lactones | cytosol | 1.14.13.105 | - | -
Monocyclic Monoterpene Ketone Monooxygenase | 3-Isopropenyl-4H-hexano-lactones -> H+ + 3-Isopropenyl-6-oxoheptanoates | cytosol | 1.14.13.105 | - | -
Monocyclic Monoterpene Ketone Monooxygenase | NADPH + O2 + H+ + (2R,5S)-rel-5-methyl-2-(1-methylethyl)cyclohexanone -> H2O + NADP + 7-isopropyl-4-methyloxepan-2-ones | cytosol | 1.14.13.105 | - | -
Monoterpene Epsilon-Lactone Hydrolase | H2O + 7-isopropyl-4-methyloxepan-2-ones -> H+ + 6-Hydroxy-37-dimethyloctanoate | cytosol | 3.1.1.83 | - | -
RXN-9442 | NADPH + O2 + H+ + (+)-Menthone -> H2O + NADP + (3S,6R)-6-hydroxy-3,7-dimethyloctanoic acid lactone | cytosol | 1.14.13.105 | - | -
(-)-limonene 6-hydroxylase | NADPH + O2 + H+ + Limonene -> H2O + NADP + (4R,6R)-cis-Carveol | cytosol | 1.14.13.48 | - | -
RXN-9472 | Fe(II)-NA -> Nicotianamine + Fe2+ | cytosol | - | - | -
RXN-9559 | H2O + (2E)-ethylidene-4-hydroxy-5-methyl-3(2H)-furanone -> Formaldehyde + H+ + 4-hydroxy-5-methyl-3-2H-furanone | cytosol | - | - | -
RXN-9561 | H2O + (2E)-4-hydroxy-5-methyl-2-propylidene-3(2H)-furanone -> H+ + Propanal + 4-hydroxy-5-methyl-3-2H-furanone | cytosol | - | - | -
4-Hydroxy-3-Hexanone Propanal-Lyase (Propanal-Forming) | 2 Propanal <-> Propioin | cytosol | 4.1.2.35 | - | -
alcohol dehydrogenase [NAD(P)+] | NADP + Optal <-> NADPH + H+ + Propanal | cytosol | 1.1.1.71 | - | -
RXN-9562 | H2O + (2E)-2-butylidene-4-hydroxy-5-methyl-3(2H)-furanone -> H+ + Butanal + 4-hydroxy-5-methyl-3-2H-furanone | cytosol | - | - | -
RXN-9565 | NADPH + H+ + (2E)-2-butylidene-4-hydroxy-5-methyl-3(2H)-furanone <-> NADP + 2-butyl-4-hydroxy-5-methyl-3(2H)-furanone | cytosol | 1.3.1.105 | - | -
RXN-9567 | NADPH + H+ + (2E)-4-hydroxy-5-methyl-2-propylidene-3(2H)-furanone <-> NADP + 4-hydroxy-5-methyl-2-propyl-3(2H)-furanone | cytosol | - | - | -
Angelicin Synthase | NADPH + O2 + H+ + Columbianetin -> 2 H2O + NADP + Acetone + Angelicin | cytosol | 1.14.13.115 | - | -
Hydantoin Racemase | D-5-Monosubstituted-Hydantoins <-> L-5-Monosubstituted-Hydantoins | cytosol | 5.1.99.5 | - | -
4-ethylguaiacol dehydrogenase | NAD + 4-ethylguaiacol <-> NADH + H+ + 2-(4-hydroxy-3-methoxyphenyl)ethene | cytosol | 1.1.1.- | - | -
4-ethylphenol dehydrogenase | NAD + p-Ethylphenol <-> NADH + H+ + 4-Vinylphenol | cytosol | 1.1.1.- | - | -
RXN-9838 | H+ + GDP-D-mannuronate <-> GDP-guluronate | cytosol | - | - | -
RXN-9861 | H+ + 2-Chloro-cis,cis-muconate <-> (+)-2-chloromuconolactone | cytosol | - | - | -
RXN-9881 | NADH + O2 + H+ + 1,2,3-Trichlorobenzene -> NAD + (1R,2S)-3,4,5-trichlorocyclohexa-3,5-diene-1,2-diol | cytosol | - | - | -
RXN-9882 | NAD + (1R,2S)-3,4,5-trichlorocyclohexa-3,5-diene-1,2-diol <-> NADH + H+ + 3,4,5-trichlorocatechol | cytosol | - | - | -
RXN-9911 | NADPH + 2 Farnesyldiphosphate -> NADP + 2 PPi + H+ + C30 botryococcene | cytosol | - | - | -
rxn44591_c | S-Adenosyl-L-methionine + C30 botryococcene -> S-Adenosyl-homocysteine + H+ + 20-Methyl-21,22-Didehydro-20,21-Dihydrobotryococcene | cytosol | - | - | -
rxn46881_c | S-Adenosyl-L-methionine + 20-Methyl-21,22-Didehydro-20,21-Dihydrobotryococcene -> S-Adenosyl-homocysteine + H+ + 3,20-dimethyl-1,2,21,22-tetradehydro-2,3,20,21-tetrahydrobotryococcene | cytosol | - | - | -
Lactoyl-Coa Dehydratase | 2-hydroxypropanoyl CoA(4-) <-> H2O + Acrylyl-CoA | cytosol | 4.2.1.54 | - | -
RXN0-1941 | NADPH + H+ + ethyl-2-methylacetoacetate <-> NADP + ethyl-(2R)-methyl-(3S)-hydroxybutanoate | cytosol | 1.1.1.274 | - | -
RXN0-2043 | 2 H2O + CoA + 2-[(1R,6S)-1,6-dihydroxycyclohexa-2,4-dien-1-yl]acetyl-coA -> Acetyl-CoA + 3 H+ + (3S)-3-Hydroxyadipyl-CoA | cytosol | - | - | -
RXN0-275 | H2O + (5R)-5-phenylhydantoin <-> H+ + N-carbamoyl-D-phenylglycine | cytosol | 3.5.2.- | - | -
RXN0-4401 | H2O + NADH -> AMP + 2 H+ + NMNH | cytosol | 3.6.1.22, 3.6.1.9 | - | -
RXN0-5065 | H2O + 3,4-dihydroxyphenylacetyl-CoA -> CoA + H+ + Homoprotocatechuate | cytosol | - | - | -
RXN0-5141 | NADPH + H+ + 4-nitrobenzaldehyde <-> NADP + (4-nitrophenyl)methanol | cytosol | 1.1.1.91 | - | -
RXN0-5185 | H2O + 6-Phospho-D-gluconate -> Phosphate + GLCN | cytosol | 3.1.3.- | - | -
RXN0-5208 | 2 ATP -> PPi + H+ + AppppA | cytosol | 2.7.7.- | - | -
RXN0-5208 | 2 ATP -> PPi + H+ + AppppA | cytosol | 2.7.7.- | - | -
RXN0-5209 | ATP + ADP -> PPi + H+ + ApppA | cytosol | 2.7.7.- | - | -
RXN0-5210 | UDP-D-galacto-1,4-furanose + Glcp-alpha-octyl <-> UDP + Galf-beta-1,6-Glcp-alpha-octyl | cytosol | 2.4.1.- | - | -
RXN0-5223 | ATP + L-1-PHOSPHATIDYL-GLYCEROL <-> ADP + H+ + 1-(3-sn-phosphatidyl)-sn-glycerol 3-phosphate | cytosol | - | - | -
RXN0-5375 | 2 NADH + 3 H+ + 2-(4-dimethylaminophenyl)diazenylbenzoate <-> 2 NAD + Anthranilate + p-Amino-N,N-dimethylaniline | cytosol | 1.7.1.17, 1.7.1.6 | - | -
ATP:anthranilate N-adenylyltransferase | ATP + Anthranilate -> PPi + H+ + N-Adenylylanthranilate | cytosol | 2.7.7.55 | - | -
2-Aminobenzoate carboxy-lyase | H+ + Anthranilate -> CO2 + Aniline | cytosol | 4.1.1.24 | - | -
Anthranilate Hydroxylase | O2 + Anthranilate + (6R)-2-amino-6-(1,2-dihydroxypropyl)-5,6,7,8-tetrahydropteridin-4(1H)-one -> H2O + 3-Hydroxyanthranilate + 7,8-di-H-biopterin | cytosol | 1.14.16.3 | - | -
3-Hydroxyanthranilate:oxygen oxidoreductase | O2 + 3-Hydroxyanthranilate -> H2O2 + 6-Imino-5-oxocyclohexa-1,3-dienecarboxylate | cytosol | 1.10.3.5 | - | -
rxn01931 | H+ + 3-Hydroxyanthranilate -> CO2 + o-Aminophenol | cytosol | 4.1.1.- | - | -
2-aminophenol:oxygen oxidoreductase | O2 + 2 o-Aminophenol -> 2 H2O + 2 1,2-Benzoquinone monoimine | cytosol | 1.10.3.4 | - | -
6-iminocyclohexa-2,4-dienone oxidoreductase (dimerizing) | 2 1,2-Benzoquinone monoimine <-> 2 H+ + Isophenoxazine | cytosol | 1.10.3.4 | - | -
rxn43033_c | O2 + 4 1,2-Benzoquinone monoimine -> 2 H2O + 2 Isophenoxazine | cytosol | - | - | -
rxn43275_c | 2 O2 + 4 o-Aminophenol -> 4 H2O + 4 1,2-Benzoquinone monoimine | cytosol | - | - | -
Hydorogen-peroxide:hydrogen-peroxide oxidoreductase | 3 O2 + 2 3-Hydroxyanthranilate -> 3 H2O2 + Cinnavalininate | cytosol | 1.11.1.6 | - | -
Catalase 3 (Sen2) | 2 O2 + 2 3-Hydroxyanthranilate -> 2 H2O2 + 2 H+ + Cinnavalininate | cytosol | 1.11.1.6 | - | -
R02669 | H+ + 3-Hydroxyanthranilate -> CO2 + o-Aminophenol | cytosol | 4.1.1.- | - | -
R02669 | H+ + 3-Hydroxyanthranilate -> CO2 + o-Aminophenol | cytosol | 4.1.1.- | - | -
2-Aminobenzoate carboxy-lyase | H+ + Anthranilate -> CO2 + Aniline | cytosol | 4.1.1.24 | - | -
2-Aminobenzoate carboxy-lyase | H+ + Anthranilate -> CO2 + Aniline | cytosol | 4.1.1.24 | - | -
RXN0-6511 | 2 H2O + NADP + 2-Oxepin-2(3H)-ylideneacetyl-CoA <-> NADPH + 2 H+ + (5Z)-7-carboxy-3-oxohept-5-enoyl-CoA | cytosol | 1.17.1.- | - | -
RXN0-6720 | 3,4,4-trihydroxy-2-pentanone 5-phosphate -> H2O + (2S)-2-hydroxy-3,4-dioxopentyl phosphate | cytosol | - | - | -
RXN0-6957 | H2O + 2'-deoxy-2-oxo-5'-O-({[(phosphonatooxy)phosphinato]oxy}phosphinato)-3-hydroadenosine -> PPi + 2 H+ + 2-hydroxydeoxyadenosine 5'-monophosphate | cytosol | 3.6.1.- | - | -
RXN1A0-6302 | Hepta-oxo-hexadecanoyl-ACPs <-> Actinorhodin-Intermediate-1 | cytosol | 2.3.1.- | - | -
RXN1A0-6321 | 2 Dihydrokalafungin -> 2 H+ + actinorhodin intermediate | cytosol | - | - | -
RXN1F-444 | kaempferol-3-O-beta-D-glucopyranoside-7-O-alpha-L-rhamnopyranoside + UDP-GLUCOSE <-> UDP + kaempferol 3-O-glucosyl(1->6)glucoside-7-O-rhamnoside | cytosol | - | - | -
Rxn1F-444.C.Metaexp.Cpd-12575 | UDP-glucose + kaempferol-3-O-beta-D-glucopyranoside-7-O-alpha-L-rhamnopyranoside <-> UDP + kaempferol 3-O-glucosyl(1->6)glucoside-7-O-rhamnoside | cytosol | - | - | -
RXN490-3608 | (6R)-2-amino-6-(1,2-dihydroxypropyl)-5,6,7,8-tetrahydropteridin-4(1H)-one + UDP-GLUCOSE <-> UDP + (6R)-tetrahydrobiopterin-beta-D-glucoside | cytosol | - | - | -
rxn41684_c | UDP-glucose + (6R)-2-amino-6-(1,2-dihydroxypropyl)-5,6,7,8-tetrahydropteridin-4(1H)-one <-> UDP + (6R)-tetrahydrobiopterin-beta-D-glucoside | cytosol | - | - | -
RXN4FS-11 | L-Gulonolactone -> L-Ascorbate + 3 H+ | cytosol | - | - | -
Simvastatin hydrolysis | H2O + inactive simvastatin <-> H+ + active simvastatin | cytosol | - | - | -
rxn44125_c | 2-dimethylbutanoyl-S-methyl-mercaptopropanoate + (3R,5R)-3,5-dihydroxy-7-[(1S,2S,6R,8S,8aR)-8-hydroxy-2,6-dimethyl-1,2,6,7,8,8a-hexahydronaphthalen-1-yl]heptanoate <-> active simvastatin + methyl-mercaptopropanoate | cytosol | - | - | -
Trans-2-Enoyl-Coa Reductase (Nadph) | NADP + Saturated-Fatty-Acyl-CoA <-> NADPH + H+ + trans-2,3-dehydroacyl-CoA | cytosol | 1.3.1.38 | - | -
NADPH-dependent trans-2-enoyl-CoA reductase | NADP + Saturated-Fatty-Acyl-CoA <-> NADPH + H+ + trans-2,3-dehydroacyl-CoA | cytosol | 1.3.1.38 | - | -
NADPH-dependent trans-2-enoyl-CoA reductase | NADP + Saturated-Fatty-Acyl-CoA <-> NADPH + H+ + trans-2,3-dehydroacyl-CoA | cytosol | 1.3.1.38 | - | -
rxn44049_c | NAD + Saturated-Fatty-Acyl-CoA <-> NADH + H+ + trans-2,3-dehydroacyl-CoA | cytosol | - | - | -
Trna Pseudouridine Synthase I | a tRNA uridine38-40 <-> a pseudouridine38-40 in tRNA | cytosol | 5.4.99.12 | - | -
Trna-Pseudouridine Synthase I | a tRNA uridine38-40 <-> a pseudouridine38-40 in tRNA | cytosol | 5.4.99.12 | - | -
Trna-Pseudouridine Synthase I | a tRNA uridine38-40 <-> a pseudouridine38-40 in tRNA | cytosol | 5.4.99.12 | - | -
Udp-Galacturonate Decarboxylase | H+ + UDPgalacturonate -> CO2 + UDP-L-ARABINOSE | cytosol | 4.1.1.67 | - | -
Vomifoliol Dehydrogenase | NAD + Vomifoliol <-> NADH + H+ + (+-)-6-hydroxy-3-oxo-alpha-ionone | cytosol | 1.1.1.221 | - | -
(-)-limonene 6-hydroxylase | NADPH + O2 + H+ + Limonene -> H2O + NADP + (+)-trans-Carveol | cytosol | 1.14.13.48 | - | -
Apyrase | 2 H2O + ATP -> 2 Phosphate + AMP + 3 H+ | cytosol | 3.6.1.5 | - | -
Di-Trans-Poly-Cis-Decaprenylcistransferase | di-trans,poly-cis-decaprenyl diphosphate + IPP <-> PPi + 3 H+ + di-trans,poly-cis-undecaprenyl diphosphate | cytosol | 2.5.1.31 | - | -
Pgh-Pge Isomerase | H+ + Prostaglandin H2 <-> (5Z,13E)-(15S)-11-alpha,15-dihydroxy-9-oxoprosta-5,13-dienoate | cytosol | 5.3.99.3 | - | -
Pgh-Pge Isomerase | H+ + Prostaglandin H2 <-> (5Z,13E)-(15S)-11-alpha,15-dihydroxy-9-oxoprosta-5,13-dienoate | cytosol | 5.3.99.3 | - | -
L-3-phosphoserine phosphatase homolog | H2O + L(or D)-O-phosphoserine -> Phosphate + (L) or (D)-serine | cytosol | 3.1.3.3 | - | -
RXN-10566 | Farnesyldiphosphate <-> PPi + H+ + (+)-cis-beta-bergamotene | cytosol | 4.2.3.- | - | -
RXN-10953 | H2O + L-myo-Inositol 5-phosphate -> Phosphate + L-Inositol | cytosol | 3.1.3.25 | - | -
RXN-10949 | H2O + (1R,2R,3R,4R,5R,6S)-2,3,4,5,6-pentahydroxycyclohexyl phosphate -> Phosphate + L-Inositol | cytosol | 3.1.3.25 | - | -
RXN-13435 | H2O + dihomo gamma-linolenoyl-CoA <-> CoA + H+ + 8,11,14-Icosatrienoate | cytosol | 3.1.2.2 | - | -
Aldehyde Dehydrogenase [Nad(P)+] | NADPH + 8,11,14-Icosatrienoate -> H2O + NADP + 2 H+ + Abietal | cytosol | 1.2.1.5 | - | -
Aldehyde Dehydrogenase [Nad(P)+] | NADH + 8,11,14-Icosatrienoate -> H2O + NAD + 2 H+ + Abietal | cytosol | 1.2.1.5 | - | -
Aldehyde Dehydrogenase [Nad(P)+] | NADPH + 8,11,14-Icosatrienoate -> H2O + NADP + 2 H+ + levopimaradienal | cytosol | 1.2.1.5 | - | -
Aldehyde Dehydrogenase [Nad(P)+] | NADH + 8,11,14-Icosatrienoate -> H2O + NAD + 2 H+ + levopimaradienal | cytosol | 1.2.1.5 | - | -
Aldehyde Dehydrogenase [Nad(P)+] | NADPH + 8,11,14-Icosatrienoate -> H2O + NADP + 2 H+ + neoabietadienal | cytosol | 1.2.1.5 | - | -
Aldehyde Dehydrogenase [Nad(P)+] | NADH + 8,11,14-Icosatrienoate -> H2O + NAD + 2 H+ + neoabietadienal | cytosol | 1.2.1.5 | - | -
Aldehyde Dehydrogenase [Nad(P)+] | NADPH + 8,11,14-Icosatrienoate -> H2O + NADP + 2 H+ + Palustradienal | cytosol | 1.2.1.5 | - | -
Aldehyde Dehydrogenase [Nad(P)+] | NADH + 8,11,14-Icosatrienoate -> H2O + NAD + 2 H+ + Palustradienal | cytosol | 1.2.1.5 | - | -
Aldehyde Dehydrogenase [Nad(P)+] | NADPH + 8,11,14-Icosatrienoate -> H2O + NADP + 4 H+ + dehydroabietadienal | cytosol | 1.2.1.5 | - | -
Aldehyde Dehydrogenase [Nad(P)+] | NADH + 8,11,14-Icosatrienoate -> H2O + NAD + 4 H+ + dehydroabietadienal | cytosol | 1.2.1.5 | - | -
Aldehyde Dehydrogenase [Nad(P)+] | NADPH + 8,11,14-Icosatrienoate -> H2O + NADP + 2 H+ + (13S)-pimara-7,15-dien-18-al | cytosol | 1.2.1.5 | - | -
Aldehyde Dehydrogenase [Nad(P)+] | NADH + 8,11,14-Icosatrienoate -> H2O + NAD + 2 H+ + (13S)-pimara-7,15-dien-18-al | cytosol | 1.2.1.5 | - | -
RXN-13445 | 2 H+ + (2E,7Z,10Z,13Z,16Z,19Z)-docosa-2,7,10,13,16,19-hexaenoyl-CoA <-> docosapentaenoyl-CoA | cytosol | 1.3.1.- | - | -
RXN-13446 | H2O + docosapentaenoyl-CoA <-> CoA + H+ + Docosapentaenoic acid | cytosol | 3.1.2.14 | - | -
RXN-3781 | L-Malate -> Oxaloacetate + 2 H+ | cytosol | 1.1.1.39 | - | -
RXN-4343 | H+ + DMI <-> 7,2'-dihydroxy-4'-methoxy-isoflavanol carbocation intermediate 1 | cytosol | - | - | -
RXN-4344 | 2 H+ + 7,2'-dihydroxy-4'-methoxy-isoflavanol carbocation intermediate 1 <-> 7,2'-dihydroxy-4'-methoxy-isoflavanol carbocation intermediate 2 | cytosol | - | - | -
RXN-4402 | 7,2'-dihydroxy-4'-methoxy-isoflavanol carbocation intermediate 2 <-> H2O + 3 H+ + (-)-Medicarpin | cytosol | - | - | -
Medicarpin:NADP+ 2'-oxidoreductase | H2O + NADP + (-)-Medicarpin <-> NADPH + H+ + Vestitone | cytosol | 1.1.1.246 | - | -
Medicarpin:NADP+ 2'-oxidoreductase | H2O + NADP + (+)-Medicarpin <-> NADPH + H+ + Vestitone | cytosol | 1.1.1.246 | - | -